# DNA replication - Burkholderia mallei 6
KEGG pathway bmae03030
Organism: Burkholderia mallei 6 (Prokaryotes > Bacteria > Betaproteobacteria > Burkholderia)
The steps and any description are KEGG's general ones. This genome's genes are matched to them by orthology.
Class: Genetic Information Processing > Replication and repair

Genes
* dnaQ (DM78_2250): DNA polymerase III, epsilon subunit [K02342; EC 2.7.7.7]
* DM78_991: exonuclease, DNA polymerase III, epsilon subunit family domain protein [K02342; EC 2.7.7.7]
* dnaE (DM78_2453): DNA polymerase III, alpha subunit [K02337; EC 2.7.7.7]
* dnaX (DM78_1690): DNA polymerase III, subunit gamma and tau [K02343; EC 2.7.7.7]
* holB (DM78_1750): DNA polymerase III, delta' subunit [K02341; EC 2.7.7.7]
* holA (DM78_625): DNA polymerase III, delta subunit [K02340; EC 2.7.7.7]
* DM78_1254: DNA polymerase III chi subunit, HolC family protein [K02339; EC 2.7.7.7]
* dnaN (DM78_484): DNA polymerase III, beta subunit [K02338; EC 2.7.7.7]
* dnaB (DM78_1728): replicative DNA helicase [K02314; EC 5.6.2.3]
* dnaG (DM78_4340): DNA primase [K02316; EC 2.7.7.101]
* ssb (DM78_782): single-stranded DNA-binding family protein [K03111]
* DM78_2249: RNase H family protein [K03469; EC 3.1.26.4]
* DM78_1856: ribonuclease HII family protein [K03470; EC 3.1.26.4]
* polA (DM78_4740): DNA polymerase I [K02335; EC 2.7.7.7]
* ligA (DM78_1875): DNA ligase, NAD-dependent [K01972; EC 6.5.1.2]
